Glyoxylate and dicarboxylate metabolism in Streptococcus salivarius
Subsystem of 1304.1551 (emmamglass/ProbioticsAndWomensHealth), a genome-scale metabolic model of Streptococcus salivarius. It holds 3 reactions and 5 genes.
The model file names no subsystems; reactions are grouped by the subsystem or pathway that their identifiers have in BiGG, VMH, KEGG or MetaCyc, so a group may be only a fragment of its pathway.
The model names genes by KEGG entries, such as hae:halTADL_3051. These are probably homologs, not this organism's own genes.

reaction | equation | compartment | EC | gene rule | PMID
Formyltetrahydrofolate Hydrolase | H2O + 10-Formyltetrahydrofolate ⇌ Formate + H+ + Tetrahydrofolate | cytosol | 3.5.1.10 | hae:halTADL_3051 | -
Aminomethyltransferase | NAD + Glycine + Tetrahydrofolate ⇌ NADH + CO2 + NH3 + 5-10-Methylenetetrahydrofolate | cytosol | 1.4.4.2, 1.8.1.4, 2.1.2.10 | stj:SALIVA_1069 | -
Phosphoglycolate Phosphatase, Glyoxysomal | 2-Phosphoglycolate + H2O → Phosphate + Glycolate | cytosol | 3.1.3.18 | stc:str0217 or ssr:SALIVB_0998 or tes:BW730_12715 | -

Genes: stj:SALIVA_1069, hae:halTADL_3051, stc:str0217, ssr:SALIVB_0998, tes:BW730_12715